Aminoacyl-tRNA biosynthesis - Allobosea sp. 685
KEGG pathway bose00970
Organism: Allobosea sp. 685 (Prokaryotes > Bacteria > Alphaproteobacteria > Allobosea)
Projected from a reference pathway through KEGG orthologs, so not all of it need apply to this organism.
Only part of this genome's gene assignments is listed here.
Class: Genetic Information Processing > Translation

[Reactions]
  L-Tyrosine => L-Tyrosyl-tRNA(Tyr). ATP + L-Tyrosine + tRNA(Tyr) <=> AMP + Diphosphate + L-Tyrosyl-tRNA(Tyr) (R02918, EC 6.1.1.1). Catalysed by tyrosyl-tRNA synthetase: tyrS (RMR04_14815).
  L-Arginine => L-Arginyl-tRNA(Arg). ATP + L-Arginine + tRNA(Arg) <=> AMP + Diphosphate + L-Arginyl-tRNA(Arg) (R03646, EC 6.1.1.19). Catalysed by arginyl-tRNA synthetase: argS (RMR04_11645).
  L-Asparaginyl-tRNA(Asn) => L-Aspartyl-tRNA(Asn). L-Asparaginyl-tRNA(Asn) + L-Glutamate + Orthophosphate + ADP <=> L-Aspartyl-tRNA(Asn) + L-Glutamine + ATP + H2O (R04212, EC 6.3.5.6). Catalysed by aspartyl-tRNA(Asn)/glutamyl-tRNA(Gln) amidotransferase subunit A: RMR04_05220, RMR04_22170; aspartyl-tRNA(Asn)/glutamyl-tRNA(Gln) amidotransferase subunit B: gatB (RMR04_15850); aspartyl-tRNA(Asn)/glutamyl-tRNA(Gln) amidotransferase subunit C: gatC (RMR04_15875).
  L-Cysteine => L-Cysteinyl-tRNA(Cys). ATP + L-Cysteine + tRNA(Cys) <=> AMP + Diphosphate + L-Cysteinyl-tRNA(Cys) (R03650, EC 6.1.1.16). Catalysed by cysteinyl-tRNA synthetase: cysS (RMR04_18600).
  Glutaminyl-tRNA => L-Glutamyl-tRNA(Gln). Glutaminyl-tRNA + L-Glutamate + Orthophosphate + ADP <=> L-Glutamyl-tRNA(Gln) + L-Glutamine + ATP + H2O (R03905, EC 6.3.5.7). Catalysed by aspartyl-tRNA(Asn)/glutamyl-tRNA(Gln) amidotransferase subunit A: RMR04_05220, RMR04_22170; aspartyl-tRNA(Asn)/glutamyl-tRNA(Gln) amidotransferase subunit B: gatB; aspartyl-tRNA(Asn)/glutamyl-tRNA(Gln) amidotransferase subunit C: gatC.
  Glycine => Glycyl-tRNA(Gly). ATP + Glycine + tRNA(Gly) <=> AMP + Diphosphate + Glycyl-tRNA(Gly) (R03654, EC 6.1.1.14). Catalysed by glycyl-tRNA synthetase beta chain: glyS (RMR04_23075).
  L-Histidine => L-Histidyl-tRNA(His). ATP + L-Histidine + tRNA(His) <=> AMP + Diphosphate + L-Histidyl-tRNA(His) (R03655, EC 6.1.1.21). Catalysed by histidyl-tRNA synthetase: hisS (RMR04_22040).
  L-Isoleucine => L-Isoleucyl-tRNA(Ile). ATP + L-Isoleucine + tRNA(Ile) <=> AMP + Diphosphate + L-Isoleucyl-tRNA(Ile) (R03656, EC 6.1.1.5). Catalysed by isoleucyl-tRNA synthetase: ileS (RMR04_23695).
  L-Leucine => L-Leucyl-tRNA. ATP + L-Leucine + tRNA(Leu) <=> AMP + Diphosphate + L-Leucyl-tRNA (R03657, EC 6.1.1.4). Catalysed by leucyl-tRNA synthetase: leuS (RMR04_30810).
  L-Lysine => L-Lysyl-tRNA. ATP + L-Lysine + tRNA(Lys) <=> AMP + Diphosphate + L-Lysyl-tRNA (R03658, EC 6.1.1.6). Catalysed by lysyl-tRNA synthetase, class I: RMR04_05150.
  L-Methionyl-tRNA + 10-Formyltetrahydrofolate <=> Tetrahydrofolate + N-Formylmethionyl-tRNA (R03940, EC 2.1.2.9). Catalysed by methionyl-tRNA formyltransferase: fmt (RMR04_25385).
  L-Phenylalanine => L-Phenylalanyl-tRNA(Phe). ATP + L-Phenylalanine + tRNA(Phe) <=> AMP + Diphosphate + L-Phenylalanyl-tRNA(Phe) (R03660, EC 6.1.1.20). Catalysed by phenylalanyl-tRNA synthetase alpha chain: pheS (RMR04_22855); phenylalanyl-tRNA synthetase beta chain: pheT (RMR04_22845).
  L-Serine => L-Seryl-tRNA(Ser). ATP + L-Serine + tRNA(Ser) <=> AMP + Diphosphate + L-Seryl-tRNA(Ser) (R03662, EC 6.1.1.11). Catalysed by seryl-tRNA synthetase: serS (RMR04_11695).
  L-Threonine => L-Threonyl-tRNA(Thr). ATP + L-Threonine + tRNA(Thr) <=> AMP + Diphosphate + L-Threonyl-tRNA(Thr) (R03663, EC 6.1.1.3). Catalysed by threonyl-tRNA synthetase: thrS (RMR04_10710).
  L-Tryptophan => L-Tryptophanyl-tRNA(Trp). ATP + L-Tryptophan + tRNA(Trp) <=> AMP + Diphosphate + L-Tryptophanyl-tRNA(Trp) (R03664, EC 6.1.1.2). Catalysed by tryptophanyl-tRNA synthetase: trpS (RMR04_30525).
  L-Glutamate => L-Glutamyl-tRNA(Glu). tRNA(Glu) + L-Glutamate + ATP <=> L-Glutamyl-tRNA(Glu) + Diphosphate + AMP (R05578, EC 6.1.1.17). Catalysed by glutamyl-tRNA synthetase: gltX (RMR04_13865), gltX (RMR04_18670).
  L-Serine => L-Seryl-tRNA(Sec). ATP + L-Serine + tRNA(Sec) <=> AMP + Diphosphate + L-Seryl-tRNA(Sec) (R08218, EC 6.1.1.11). Catalysed by seryl-tRNA synthetase: serS.

[Other genes on the map]
  RMR04_12430: tRNA-Asn [K14220]
